Anaplerotic Reactions in an organism or community that the file does not name
Subsystem of ProkkaHalomonasModel (EnuhBlaise/Halomonas-elongata-Genome-Scale-Model), a genome-scale metabolic model of an organism or community that the file does not name. It holds 7 reactions and 9 genes.
The model file names no subsystems; reactions are grouped by the subsystem or pathway that their identifiers have in BiGG, VMH, KEGG or MetaCyc, so a group may be only a fragment of its pathway.

1. Isocitrate lyase, EC 4.1.3.1
   Isocitrate => Glyoxylate + Succinate  (cytosol)
   Genes: JKPJFFLP_01947

2. Malic enzyme (NAD), EC 1.1.1.39
   L-Malate + NAD+ => CO2 + NADH + Pyruvate  (cytosol)
   Genes: JKPJFFLP_03273

3. Malic enzyme (NADP), EC 1.1.1.40
   L-Malate + NADP+ => CO2 + NADPH + Pyruvate  (cytosol)
   Genes: JKPJFFLP_03273 or JKPJFFLP_04326

4. Inorganic diphosphatase, EC 3.6.1.1
   H2O + Diphosphate => H+ + 2 Phosphate  (cytosol)
   Genes: JKPJFFLP_00709 or JKPJFFLP_01189 or JKPJFFLP_03216 or JKPJFFLP_03270

5. Inorganic triphosphatase, EC 3.6.1.25
   H2O + Inorganic triphosphate => H+ + Phosphate + Diphosphate  (cytosol)
   Genes: JKPJFFLP_00709 or JKPJFFLP_03216 or JKPJFFLP_03270

6. Phosphoenolpyruvate carboxylase, EC 4.1.1.31
   CO2 + H2O + Phosphoenolpyruvate => H+ + Oxaloacetate + Phosphate  (cytosol)
   Genes: JKPJFFLP_00999

7. Phosphoenolpyruvate carboxykinase, EC 4.1.1.49
   ATP + Oxaloacetate => ADP + CO2 + Phosphoenolpyruvate  (cytosol)
   Genes: JKPJFFLP_02834

Genes: JKPJFFLP_01947, JKPJFFLP_03273, JKPJFFLP_04326, JKPJFFLP_00709, JKPJFFLP_01189, JKPJFFLP_03216, JKPJFFLP_03270, JKPJFFLP_00999, JKPJFFLP_02834